Cardiolipin Biosynthesis CL(10:0/13:0/i-13:0/i-20:0) (SMP0177275, PW178967)

Organism: Homo sapiens
Category: Metabolite Pathway / Metabolic

Description
Cardiolipin (CL) is an important component of the inner mitochondrial membrane where it constitutes about 20% of the total lipid composition. It is essential for the optimal function of numerous enzymes that are involved in mitochondrial energy metabolism (Wikipedia). Cardiolipin biosynthesis occurs mainly in the mitochondria, but there also exists an alternative synthesis route for CDP-diacylglycerol that takes place in the endoplasmic reticulum. This second route may supplement this pathway. All membrane-localized enzymes are coloured dark green in the image. First, dihydroxyacetone phosphate (or glycerone phosphate) from glycolysis is used by the cytosolic enzyme glycerol-3-phosphate dehydrogenase [NAD(+)] to synthesize sn-glycerol 3-phosphate. Second, the mitochondrial outer membrane enzyme glycerol-3-phosphate acyltransferase esterifies an acyl-group to the sn-1 position of sn-glycerol 3-phosphate to form 1-acyl-sn-glycerol 3-phosphate (lysophosphatidic acid or LPA). Third, the enzyme 1-acyl-sn-glycerol-3-phosphate acyltransferase converts LPA into phosphatidic acid (PA or 1,2-diacyl-sn-glycerol 3-phosphate) by esterifying an acyl-group to the sn-2 position of the glycerol backbone. PA is then transferred to the inner mitochondrial membrane to continue cardiolipin synthesis. Fourth, magnesium-dependent phosphatidate cytidylyltransferase catalyzes the conversion of PA into CDP-diacylglycerol. Fifth, CDP-diacylglycerol--glycerol-3-phosphate 3-phosphatidyltransferase synthesizes phosphatidylglycerophosphate (PGP). Sixth, phosphatidylglycerophosphatase and protein-tyrosine phosphatase dephosphorylates PGP to form phosphatidylglycerol (PG). Last, cardiolipin synthase catalyzes the synthesis of cardiolipin by transferring a phosphatidyl group from a second CDP-diacylglycerol to PG. It requires a divalent metal cation cofactor.

Reactions among these elements
1. Dihydroxyacetone phosphate + NADH => Glycerol 3-phosphate + NAD; catalyst: Glycerol-3-phosphate dehydrogenase [NAD(+)], cytoplasmic (GPD1)
2. Decanoyl-CoA + Glycerol 3-phosphate => Coenzyme A + LysoPA(10:0/0:0); catalyst: Glycerol-3-phosphate acyltransferase (GPAM), glycerol-3-phosphate acyltransferase
3. LysoPA(10:0/0:0) + Tridecanoyl-CoA => Coenzyme A + PA(10:0/13:0); catalyst: 1-Acyl-sn-glycerol-3-phosphate acyltransferase epsilon

Proteins
Glycerol-3-phosphate dehydrogenase [NAD(+)], cytoplasmic (GPD1, P21695); 1-Acyl-sn-glycerol-3-phosphate acyltransferase epsilon (AGPAT5, Q9NUQ2); Phosphatidate cytidylyltransferase 2 (CDS2, O95674); CDP-diacylglycerol--glycerol-3-phosphate 3-phosphatidyltransferase, mitochondrial (PGS1, Q32NB8); Phosphatidylglycerophosphatase and protein-tyrosine phosphatase 1 (PTPMT1, Q8WUK0); Cardiolipin synthase (CRLS1, Q9UJA2); Glycerol-3-phosphate acyltransferase

Genes in the diagram
GPAM

Metabolites
CDP-DG(i-13:0/i-20:0); Coenzyme A; Cytidine monophosphate; Cytidine triphosphate; Decanoyl-CoA; Dihydroxyacetone phosphate; Glycerol 3-phosphate; Hydrogen Ion; LysoPA(10:0/0:0); NAD; NADH; PA(10:0/13:0); PG(16:0/16:0); Phosphate; Pyrophosphate; Tridecanoyl-CoA; Water

References
PMID 16678169, PMID 21173190, PMID 22409430, PMID 16460752, PMID 24549054, PMID 7772607, PMID 14702039, PMID 17974005